One subsystem of AGORA 1.03 Nevskia ramosa DSM 11499, a genome-scale metabolic model of Nevskia ramosa DSM 11499: 57 reactions and 49 genes.

1. deoxycytidine kinase
   ATP + Deoxycytidine ⇌ ADP + dCMP + H+  (cytosol)

2. Cytidylate Kinase (dCMP), EC 2.7.4.13, 2.7.4.14, 2.7.4.25
   ATP + dCMP ⇌ ADP + dCDP  (cytosol)
   Genes: g.207204.CDS.2017

3. Nucleoside-Diphosphate Kinase (ATP:dCDP), EC 2.7.4.6
   ATP + dCDP ⇌ ADP + dCTP  (cytosol)
   Genes: g.207204.CDS.3531

4. dCTP deaminase, EC 3.5.4.13
   dCTP + H2O + H+ → dUTP + Ammonium  (cytosol)
   Genes: g.207204.CDS.872

5. Nucleoside-Diphosphate Kinase (ATP:dUDP), EC 2.7.4.6
   ATP + dUDP ⇌ ADP + dUTP  (cytosol)
   Genes: g.207204.CDS.3531

6. adenine deaminase, EC 3.5.4.2
   Adenine + H2O + H+ → Hypoxanthine + Ammonium  (cytosol)
   Genes: g.207204.CDS.3416

7. hypoxanthine dehydrogenase, EC 1.17.1.4
   H2O + Hypoxanthine + NAD+ → H+ + NADH + Xanthine  (cytosol)
   Genes: g.207204.CDS.1093 or g.207204.CDS.977

8. Adenylate Kinase, EC 2.7.4.3
   AMP + ATP ⇌ 2 ADP  (cytosol)
   Genes: (g.207204.CDS.1324 or g.207204.CDS.617) or g.207204.CDS.831

9. Adenylate Cyclase, EC 4.6.1.1
   ATP → 3,5-cyclic AMP(1-) + Diphosphate  (cytosol)
   Genes: (g.207204.CDS.646 or g.207204.CDS.914 or g.207204.CDS.1701 or g.207204.CDS.2297 or g.207204.CDS.810 or g.207204.CDS.3205 or g.207204.CDS.3368 or g.207204.CDS.573 or g.207204.CDS.140) or (g.207204.CDS.573 or g.207204.CDS.140 or g.207204.CDS.3368 or g.207204.CDS.2297 or g.207204.CDS.810 or g.207204.CDS.3205 or g.207204.CDS.646 or g.207204.CDS.914 or g.207204.CDS.1701)

10. ADPribose Diphosphatase, EC 3.6.1.13
   ADPribose + H2O → AMP + 2 H+ + alpha-D-Ribose 5-phosphate  (cytosol)
   Genes: g.207204.CDS.3084

11. Adenosine Monophosphate Deaminase, EC 3.5.4.17, 3.5.4.6
   AMP + H2O + H+ → IMP + Ammonium  (cytosol)
   Genes: g.207204.CDS.3683 or g.207204.CDS.1183 or g.207204.CDS.2967

12. Adenylosuccinate Synthase, EC 6.3.4.4
   L-aspartate(1-) + GTP + IMP → N6-(1,2-Dicarboxyethyl)-AMP + GDP + 2 H+ + phosphate  (cytosol)
   Genes: g.207204.CDS.397

13. IMP Dehydrogenase, EC 1.1.1.205
   H2O + IMP + NAD+ → H+ + NADH + Xanthosine 5-phosphate  (cytosol)
   Genes: g.207204.CDS.2217

14. GMP Synthase, EC 6.3.5.2
   ATP + L-glutamine + H2O + Xanthosine 5-phosphate → AMP + L-glutamate(1-) + GMP + 2 H+ + Diphosphate  (cytosol)
   Genes: g.207204.CDS.2240

15. Guanylate Kinase (GMP:ATP), EC 2.7.4.8
   ATP + GMP ⇌ ADP + GDP  (cytosol)
   Genes: g.207204.CDS.99 or g.207204.CDS.99

16. guanylate kinase (GMPdATP), EC 2.7.4.8
   dATP + GMP ⇌ dADP + GDP  (cytosol)
   Genes: g.207204.CDS.99

17. Nucleoside-Diphosphate Kinase (ATP:dADP), EC 2.7.4.6
   ATP + dADP ⇌ ADP + dATP  (cytosol)
   Genes: g.207204.CDS.3531

18. ATP:AMP Phosphotransferase Ec:2.7.4.11
   ATP + dAMP(2-) ⇌ ADP + dADP  (cytosol)
   Genes: (g.207204.CDS.617 or g.207204.CDS.1324) or g.207204.CDS.831

19. 5-Nucleotidase (GMP), EC 3.1.3.5
   GMP + H2O → Guanosine + phosphate  (cytosol)
   Genes: g.207204.CDS.3207 or g.207204.CDS.3152 or g.207204.CDS.3711

20. Guanosine ribohydrolase, EC 3.2.2.1, 3.2.2.8
   Guanosine + H2O → Guanine + D-ribose  (cytosol)
   Genes: g.207204.CDS.2801

21. Guanosine Aminohydrolase, EC 3.5.4.15
   Guanosine + H2O + H+ ⇌ Ammonium + xanthosine  (cytosol)
   Genes: g.207204.CDS.26

22. Xanthosine hydrolase, EC 3.2.2.1
   H2O + xanthosine → D-ribose + Xanthine  (cytosol)
   Genes: g.207204.CDS.2801

23. 5-Nucleotidase (XMP), EC 3.1.3.5
   H2O + Xanthosine 5-phosphate → phosphate + xanthosine  (cytosol)
   Genes: g.207204.CDS.3207 or g.207204.CDS.3711 or g.207204.CDS.3152

24. Ap4A hydrolase, EC 3.6.1.41
   P(1),P(4)-bis(5-adenosyl) tetraphosphate(4-) + H2O → 2 ADP + 2 H+  (cytosol)
   Genes: g.207204.CDS.3528

25. 3, 5-Bisphosphate Nucleotidase, EC 3.1.3.7, 3.1.3.97
   H2O + adenosine 3,5-bismonophosphate(4-) → AMP + phosphate  (cytosol)
   Genes: g.207204.CDS.1172

26. Cytidylate Kinase (CMP), EC 2.7.4.14, 2.7.4.25
   ATP + CMP ⇌ ADP + CDP  (cytosol)
   Genes: g.207204.CDS.2017

27. Nucleoside-Diphosphate Kinase (ATP:CDP), EC 2.7.4.6
   ATP + CDP ⇌ ADP + CTP  (cytosol)
   Genes: g.207204.CDS.3531

28. dCTP deaminase, EC 3.5.4.13
   CTP + H2O + H+ → Ammonium + UTP  (cytosol)
   Genes: g.207204.CDS.872

29. CTP Synthase (NH3), EC 6.3.4.2
   ATP + Ammonium + UTP → ADP + CTP + 2 H+ + phosphate  (cytosol)
   Genes: g.207204.CDS.240 or g.207204.CDS.3161

30. Nucleoside-Diphosphate Kinase (ATP:UDP), EC 2.7.4.6
   ATP + UDP ⇌ ADP + UTP  (cytosol)
   Genes: g.207204.CDS.3531

31. Ribonucleoside-Diphosphate Reductase (CDP), EC 1.17.4.1
   CDP + Reduced thioredoxin → dCDP + H2O + Oxidized thioredoxin  (cytosol)
   Genes: g.207204.CDS.3902 or g.207204.CDS.3822

32. Inosine hydrolase, EC 3.2.2.1, 3.2.2.2, 3.2.2.8
   H2O + Inosine → Hypoxanthine + D-ribose  (cytosol)
   Genes: g.207204.CDS.2801

33. Nucleoside-Diphosphate Kinase (ATP:GDP), EC 2.7.4.6
   ATP + GDP ⇌ ADP + GTP  (cytosol)
   Genes: g.207204.CDS.3531

34. 5-Nucleotidase (dAMP), EC 3.1.3.5, 3.1.3.89
   dAMP(2-) + H2O → 2-deoxyadenosine + phosphate  (cytosol)
   Genes: g.207204.CDS.3711 or g.207204.CDS.3152 or g.207204.CDS.3207

35. Deoxyadenosine Deaminase, EC 3.5.4.4
   2-deoxyadenosine + H2O + H+ → Deoxyinosine + Ammonium  (cytosol)
   Genes: g.207204.CDS.1117 or g.207204.CDS.1310 or g.207204.CDS.1036

36. 5-Nucleotidase (AMP), EC 3.1.3.5
   AMP + H2O → Adenosine + phosphate  (cytosol)
   Genes: g.207204.CDS.3152 or g.207204.CDS.3711 or g.207204.CDS.3207

37. Adenosine Kinase, EC 2.7.1.20, 2.7.1.74
   Adenosine + ATP → ADP + AMP + H+  (cytosol)
   Genes: g.207204.CDS.1845

38. guanosine-3,5-bis(diphosphate) 3-diphosphatase, EC 3.1.7.2
   H2O + Guanosine 3,5-bis(diphosphate) → GDP + Diphosphate  (cytosol)
   Genes: g.207204.CDS.408

39. Ribonucleoside-Diphosphate Reductase (ADP), EC 1.17.4.1
   ADP + Reduced thioredoxin → dADP + H2O + Oxidized thioredoxin  (cytosol)
   Genes: g.207204.CDS.3902 or g.207204.CDS.3822

40. Ribonucleoside-Diphosphate Reductase (GDP), EC 1.17.4.1
   GDP + Reduced thioredoxin → dGDP + H2O + Oxidized thioredoxin  (cytosol)
   Genes: g.207204.CDS.3902 or g.207204.CDS.3822

41. Deoxyguanylate Kinase (dGMP:ATP), EC 2.7.4.12, 2.7.4.13, 2.7.4.8
   ATP + dGMP ⇌ ADP + dGDP  (cytosol)
   Genes: g.207204.CDS.99 or g.207204.CDS.99

42. Nucleoside-Diphosphate Kinase (ATP:dGDP), EC 2.7.4.6
   ATP + dGDP ⇌ ADP + dGTP  (cytosol)
   Genes: g.207204.CDS.3531

43. Nucleoside triphosphate tripolyhydrolase, EC 3.1.5.1
   dGTP + H2O → Deoxyguanosine + triphosphate(5-)  (cytosol)
   Genes: g.207204.CDS.1124

44. ATP:Deoxyguanosine 5-Phosphotransferase
   ATP + Deoxyguanosine → ADP + dGMP + H+  (cytosol)

45. 5-Nucleotidase (dGMP), EC 3.1.3.5, 3.1.3.89
   dGMP + H2O → Deoxyguanosine + phosphate  (cytosol)
   Genes: g.207204.CDS.3207 or g.207204.CDS.3152 or g.207204.CDS.3711

46. adenylate kinase (Inorganic triphosphate), EC 2.7.4.3
   AMP + triphosphate(5-) ⇌ ADP + Diphosphate  (cytosol)
   Genes: g.207204.CDS.1324 or g.207204.CDS.617

47. Ribonucleoside-Diphosphate Reductase (UDP), EC 1.17.4.1
   Reduced thioredoxin + UDP → dUDP + H2O + Oxidized thioredoxin  (cytosol)
   Genes: g.207204.CDS.3902 or g.207204.CDS.3822

48. ATP:dUMP Phosphotransferase
   ATP + dUMP ⇌ ADP + dUDP  (cytosol)
   Genes: g.207204.CDS.395 or g.207204.CDS.99

49. Sulfate Adenylyltransferase, EC 2.7.7.4
   ATP + H+ + sulfate → 5-adenylyl sulfate(2-) + Diphosphate  (cytosol)
   Genes: g.207204.CDS.3586

50. Adenylyl-Sulfate Kinase, EC 2.7.1.25
   5-adenylyl sulfate(2-) + ATP → ADP + H+ + Phosphoadenosine phosphosulfate  (cytosol)
   Genes: g.207204.CDS.2980

51. Thymidine Kinase (ATP:Thymidine), EC 2.7.1.145, 2.7.1.21
   ATP + Thymidine → ADP + dTMP + H+  (cytosol)

52. DTMP Kinase, EC 2.7.4.12, 2.7.4.13, 2.7.4.9
   ATP + dTMP → ADP + dTDP  (cytosol)
   Genes: g.207204.CDS.3854 or g.207204.CDS.1441

53. Nucleoside-Diphosphate Kinase (ATP:dTDP), EC 2.7.4.6
   ATP + dTDP ⇌ ADP + dTTP  (cytosol)
   Genes: g.207204.CDS.3531

54. Thymidylate Synthase, EC 2.1.1.45
   dUMP + 5,10-Methylenetetrahydrofolate → 7,8-Dihydrofolate + dTMP  (cytosol)
   Genes: g.207204.CDS.467

55. UMP Kinase, EC 2.7.4.14, 2.7.4.22, 2.7.4.4
   ATP + UMP ⇌ ADP + UDP  (cytosol)
   Genes: g.207204.CDS.395 or (g.207204.CDS.617 or g.207204.CDS.1324) or g.207204.CDS.99

56. ITPcytidine 5-phosphotransferase
   Cytidine + ITP(3-) → CMP + H+ + IDP(3-)  (cytosol)
   Genes: g.207204.CDS.2017

57. Nucleoside-Diphosphate Kinase (ATP:IDP), EC 2.7.4.6
   ATP + IDP(3-) ⇌ ADP + ITP(3-)  (cytosol)
   Genes: g.207204.CDS.3531

Subsystem: Nucleotide interconversion